A KEGG organism pathway
Organism: Helicobacter pylori B8 (Prokaryotes > Bacteria > Campylobacterota > Helicobacter)
Derived from the reference map by orthology, which does not show that the pathway is active here.

Interactions and regulation (reference wiring, genes placed by orthology)
Key: -> activation, -| inhibition, => induced expression, =| repressed expression, --- binding, -+- dissociation, ..> indirect effect, -/- lost interaction, ... state change.
beta-Lactam antibiotics -| pbpA; pbp2; ftsI

Genes
pbpA (HPB8_795): penicillin binding protein 1A (PBP-1A) [K05366; EC 2.4.99.28, 3.4.16.4]
pbp2 (HPB8_1652): penicillin binding protein 2 [K05515; EC 3.4.16.4]
ftsI (HPB8_1664): conserved hypothetical protein [K03587; EC 3.4.16.4]

This pathway is beta-Lactam resistance - Helicobacter pylori B8.
KEGG pathway hpl01501
Class: Human Diseases > Drug resistance: antimicrobial

The beta-lactam antibiotics are the most widely used group of antibiotics, which exert their effect by interfering with the structural crosslinking of peptidoglycans in bacterial cell walls. Over the past decades, a rapid increase in the number of beta-lactam-resistant clinical isolates is observed. Bacterial resistance to beta-lactam antibiotics can be achieved by any of the following strategies: producing inactivating enzymes called beta-lactamases, altering the beta-lactam targets of penicillin-binding proteins (PBPs), reducing transport of beta-lactams into the periplasmic space via changes in porins, and using the mechanisms for exclusion of beta-lactams by way of efflux pumps. Resistance may result from intrinsic properties of organisms, through gene mutations, and through plasmid- and transposon-specified genes.
